Membrane Lipid Metabolism in Neisseria bacilliformis
Subsystem of Neisseria bacilliformis 914 NLAC 0 29744 674333 (ModelSEED/AGORA2_models), a genome-scale metabolic model of Neisseria bacilliformis. It holds 3 reactions and 4 genes.
The model file names no subsystems; reactions are grouped by the subsystem or pathway that their identifiers have in BiGG, VMH, KEGG or MetaCyc, so a group may be only a fragment of its pathway.

1. Acetyl Coenzyme A Acp Transacylase, EC 2.3.1.38
   acyl carrier protein + Acetyl-CoA ⇌ Acetyl-ACP + CoA  (cytoplasm)
   Genes: ADE87_RS09635 and ADE87_RS03715
   MetaNetX MNXR35617

2. beta-ketoacyl-ACP synthase, EC 2.3.1.41
   Acetyl-ACP + H+ + Malonyl-[acyl-carrier protein] → acyl carrier protein + Acetoacetyl-ACP + CO2  (cytoplasm)
   Genes: (ADE87_RS09635 and ADE87_RS03715) or ADE87_RS07280
   MetaNetX MNXR83172

3. Malonyl Coenzyme A-Acp Transacylase, EC 2.3.1.85
   acyl carrier protein + Malonyl-CoA ⇌ CoA + Malonyl-[acyl-carrier protein]  (cytoplasm)
   Genes: ADE87_RS02990
   MetaNetX MNXR35619

Genes: ADE87_RS09635, ADE87_RS03715, ADE87_RS07280, ADE87_RS02990